AGORA2 Escherichia coli 10 0833: Geraniol degradation
Organism: Escherichia coli 10 0833
4 reactions and 8 genes.

1. geranyl-diphosphate diphosphate-lyase [(3R)-linalool-forming]
   Geranyl diphosphate + H2O ⇌ (3R)-Linalool + Diphosphate  (cytosol)
   Genes: BD51_RS19365 or WP_000424181.1

2. geranial:NAD+ oxidoreductase
   H2O + NAD+ + trans-Citral ⇌ Geranic acid + 2 H+ + NADH  (cytosol)
   Genes: WP_000799956.1 or BD51_RS04610

3. 3-hydroxy-5-methylhex-4-enoyl-CoA:NAD+ oxidoreductase
   3-Hydroxy-5-methylhex-4-enoyl-CoA + NAD+ ⇌ 5-Methyl-3-oxo-4-hexenoyl-CoA + H+ + NADH  (cytosol)
   Genes: BD51_RS10380 or BD51_RS02050

4. 3-hydroxy-3-(4-methylpent-3-en-1-yl)glutaryl-CoA acetate-lyase
   3-Hydroxy-3-(4-methylpent-3-en-1-yl)glutaryl-CoA ⇌ 7-Methyl-3-oxo-6-octenoyl-CoA + Acetate  (cytosol)
   Genes: BD51_RS05510 or WP_000224714.1